Reactions with no subsystem in Saccharomyces cerevisiae S288C (part 22 of 103)
Subsystem of RBA model of TFA model of The Consensus Genome-Scale Metabolic Model of Yeast (SchubertP/DeleteriousGenes), a genome-scale metabolic model of Saccharomyces cerevisiae S288C. It holds 8844 reactions and 1384 genes.

- macromolecule YAL026C (P39524) [cell envelope] + 45 fwd efficiency tx_pe160181_erm2ce_enzyme [cytoplasm] + 45 rev efficiency tx_pe160181_erm2ce_enzyme [cytoplasm] → 1.355 compartment density for ce [cell envelope] + 1.355 compartment density for cell [cell]. tx_pe160181_erm2ce_enzyme concentration (µmol), encoded by DRS2 [YAL026C].
- macromolecule YAL026C (P39524) [cell envelope] + 45 fwd efficiency tx_pe160161_erm2ce_enzyme [cytoplasm] + 45 rev efficiency tx_pe160161_erm2ce_enzyme [cytoplasm] → 1.355 compartment density for ce [cell envelope] + 1.355 compartment density for cell [cell]. tx_pe160161_erm2ce_enzyme concentration (µmol), encoded by DRS2 [YAL026C].
- macromolecule YAL026C (P39524) [cell envelope] + 45 fwd efficiency tx_pe161161_gm2erm_enzyme [cytoplasm] + 45 rev efficiency tx_pe161161_gm2erm_enzyme [cytoplasm] → 1.355 compartment density for ce [cell envelope] + 1.355 compartment density for cell [cell]. tx_pe161161_gm2erm_enzyme concentration (µmol), encoded by DRS2 [YAL026C].
- macromolecule YAL026C (P39524) [cell envelope] + 45 fwd efficiency tx_pe180181_gm2erm_enzyme [cytoplasm] + 45 rev efficiency tx_pe180181_gm2erm_enzyme [cytoplasm] → 1.355 compartment density for ce [cell envelope] + 1.355 compartment density for cell [cell]. tx_pe180181_gm2erm_enzyme concentration (µmol), encoded by DRS2 [YAL026C].
- macromolecule YAL026C (P39524) [cell envelope] + 45 fwd efficiency tx_pe161181_gm2erm_enzyme [cytoplasm] + 45 rev efficiency tx_pe161181_gm2erm_enzyme [cytoplasm] → 1.355 compartment density for ce [cell envelope] + 1.355 compartment density for cell [cell]. tx_pe161181_gm2erm_enzyme concentration (µmol), encoded by DRS2 [YAL026C].
- macromolecule YAL026C (P39524) [cell envelope] + 45 fwd efficiency tx_pe181161_gm2erm_enzyme [cytoplasm] + 45 rev efficiency tx_pe181161_gm2erm_enzyme [cytoplasm] → 1.355 compartment density for ce [cell envelope] + 1.355 compartment density for cell [cell]. tx_pe181161_gm2erm_enzyme concentration (µmol), encoded by DRS2 [YAL026C].
- macromolecule YAL026C (P39524) [cell envelope] + 45 fwd efficiency tx_pe181161_erm2ce_enzyme [cytoplasm] + 45 rev efficiency tx_pe181161_erm2ce_enzyme [cytoplasm] → 1.355 compartment density for ce [cell envelope] + 1.355 compartment density for cell [cell]. tx_pe181161_erm2ce_enzyme concentration (µmol), encoded by DRS2 [YAL026C].
- macromolecule YAL026C (P39524) [cell envelope] + 45 fwd efficiency tx_pe180161_gm2erm_enzyme [cytoplasm] + 45 rev efficiency tx_pe180161_gm2erm_enzyme [cytoplasm] → 1.355 compartment density for ce [cell envelope] + 1.355 compartment density for cell [cell]. tx_pe180161_gm2erm_enzyme concentration (µmol), encoded by DRS2 [YAL026C].
- macromolecule YAL026C (P39524) [cell envelope] + 45 fwd efficiency tx_pe160161_gm2erm_enzyme [cytoplasm] + 45 rev efficiency tx_pe160161_gm2erm_enzyme [cytoplasm] → 1.355 compartment density for ce [cell envelope] + 1.355 compartment density for cell [cell]. tx_pe160161_gm2erm_enzyme concentration (µmol), encoded by DRS2 [YAL026C].
- macromolecule YAL026C (P39524) [cell envelope] + 45 fwd efficiency tx_pe180161_erm2ce_enzyme [cytoplasm] + 45 rev efficiency tx_pe180161_erm2ce_enzyme [cytoplasm] → 1.355 compartment density for ce [cell envelope] + 1.355 compartment density for cell [cell]. tx_pe180161_erm2ce_enzyme concentration (µmol), encoded by DRS2 [YAL026C].
- macromolecule YAL026C (P39524) [cell envelope] + 45 fwd efficiency tx_pe161181_erm2ce_enzyme [cytoplasm] + 45 rev efficiency tx_pe161181_erm2ce_enzyme [cytoplasm] → 1.355 compartment density for ce [cell envelope] + 1.355 compartment density for cell [cell]. tx_pe161181_erm2ce_enzyme concentration (µmol), encoded by DRS2 [YAL026C].
- macromolecule YAL026C (P39524) [cell envelope] + 45 fwd efficiency tx_pe160181_gm2erm_enzyme [cytoplasm] + 45 rev efficiency tx_pe160181_gm2erm_enzyme [cytoplasm] → 1.355 compartment density for ce [cell envelope] + 1.355 compartment density for cell [cell]. tx_pe160181_gm2erm_enzyme concentration (µmol), encoded by DRS2 [YAL026C].
- macromolecule YAL026C (P39524) [cell envelope] + 45 fwd efficiency tx_pe180181_erm2ce_enzyme [cytoplasm] + 45 rev efficiency tx_pe180181_erm2ce_enzyme [cytoplasm] → 1.355 compartment density for ce [cell envelope] + 1.355 compartment density for cell [cell]. tx_pe180181_erm2ce_enzyme concentration (µmol), encoded by DRS2 [YAL026C].
- macromolecule YAL026C (P39524) [cell envelope] + 45 fwd efficiency tx_pe181181_erm2ce_enzyme [cytoplasm] + 45 rev efficiency tx_pe181181_erm2ce_enzyme [cytoplasm] → 1.355 compartment density for ce [cell envelope] + 1.355 compartment density for cell [cell]. tx_pe181181_erm2ce_enzyme concentration (µmol), encoded by DRS2 [YAL026C].
- macromolecule YAL026C (P39524) [cell envelope] + 45 fwd efficiency tx_pe161161_erm2ce_enzyme [cytoplasm] + 45 rev efficiency tx_pe161161_erm2ce_enzyme [cytoplasm] → 1.355 compartment density for ce [cell envelope] + 1.355 compartment density for cell [cell]. tx_pe161161_erm2ce_enzyme concentration (µmol), encoded by DRS2 [YAL026C].
- 0.084 Ala-tRNA(Ala) [cytoplasm] + 2.004 GTP [cytoplasm] + 3.006 H2O [cytoplasm] + 0.007 Cys-tRNA(Cys) [cytoplasm] + 0.061 Asp-tRNA(Asp) [cytoplasm] + 0.123 Glu-tRNA(Glu) [cytoplasm] + 0.02 Phe-tRNA(Phe) [cytoplasm] + 0.054 Gly-tRNA(Gly) [cytoplasm] + 0.012 His-tRNA(His) [cytoplasm] + 0.048 Ile-tRNA(Ile) [cytoplasm] + 0.122 Lys-tRNA(Lys) [cytoplasm] + 0.092 Leu-tRNA(Leu) [cytoplasm] + 0.017 Met-tRNA(Met) [cytoplasm] + 0.033 Asn-tRNA(Asn) [cytoplasm] + 0.036 Pro-tRNA(Pro) [cytoplasm] + 0.05 Gln-tRNA(Gln) [cytoplasm] + 0.044 Arg-tRNA(Arg) [cytoplasm] + 0.063 Ser-tRNA(Ser) [cytoplasm] + 0.047 Thr-tRNA(Thr) [cytoplasm] + 0.065 Val-tRNA(Val) [cytoplasm] + 0.006 Trp-tRNA(Trp) [cytoplasm] + 0.018 Tyr-tRNA(Tyr) [cytoplasm] + 0.001 sodium [vacuole] + 1.002 ATP [cytoplasm] → 0.084 tRNA(Ala) [cytoplasm] + 2.004 GDP [cytoplasm] + 3.006 phosphate [cytoplasm] + 4.008 H+ [cytoplasm] + 0.007 tRNA(Cys) [cytoplasm] + 0.061 tRNA(Asp) [cytoplasm] + 0.123 tRNA(Glu) [cytoplasm] + 0.02 tRNA(Phe) [cytoplasm] + 0.054 tRNA(Gly) [cytoplasm] + 0.012 tRNA(His) [cytoplasm] + 0.048 tRNA(Ile) [cytoplasm] + 0.122 tRNA(Lys) [cytoplasm] + 0.092 tRNA(Leu) [cytoplasm] + 0.017 tRNA(Met) [cytoplasm] + 0.033 tRNA(Asn) [cytoplasm] + 0.036 tRNA(Pro) [cytoplasm] + 0.05 tRNA(Gln) [cytoplasm] + 0.044 tRNA(Arg) [cytoplasm] + 0.063 tRNA(Ser) [cytoplasm] + 0.047 tRNA(Thr) [cytoplasm] + 0.065 tRNA(Val) [cytoplasm] + 0.006 tRNA(Trp) [cytoplasm] + 0.018 tRNA(Tyr) [cytoplasm] + 1.002 capacity pm_translation [cytoplasm] + 1.002 ADP [cytoplasm] + 0.0501 capacity pm_folding [cytoplasm] + macromolecule YAL035W (P39730) [cytoplasm]. production reaction for YAL035W (µmol), no gene assigned.
- macromolecule YAL035W (P39730) [cytoplasm] + 11.394 fwd efficiency NTP3_iso1_enzyme [cytoplasm] → 1.002 compartment density for c [cytoplasm] + 1.002 compartment density for cell [cell]. NTP3_iso1_enzyme concentration (µmol), encoded by FUN12 [YAL035W].
- 0.043 Ala-tRNA(Ala) + GTP + 1.5 H2O + 0.007 Cys-tRNA(Cys) + 0.032 Asp-tRNA(Asp) + 0.028 Glu-tRNA(Glu) + 0.015 Phe-tRNA(Phe) + 0.034 Gly-tRNA(Gly) + 0.007 His-tRNA(His) + 0.037 Ile-tRNA(Ile) + 0.037 Lys-tRNA(Lys) + 0.035 Leu-tRNA(Leu) + 0.011 Met-tRNA(Met) + 0.026 Asn-tRNA(Asn) + 0.025 Pro-tRNA(Pro) + 0.01 Gln-tRNA(Gln) + 0.024 Arg-tRNA(Arg) + 0.027 Ser-tRNA(Ser) + 0.038 Thr-tRNA(Thr) + 0.048 Val-tRNA(Val) + 0.001 Trp-tRNA(Trp) + 0.015 Tyr-tRNA(Tyr) + 0.001 Mg(2+) + 0.001 potassium + 0.5 ATP → 0.043 tRNA(Ala) + GDP + 1.5 phosphate + 2 H+ + 0.007 tRNA(Cys) + 0.032 tRNA(Asp) + 0.028 tRNA(Glu) + 0.015 tRNA(Phe) + 0.034 tRNA(Gly) + 0.007 tRNA(His) + 0.037 tRNA(Ile) + 0.037 tRNA(Lys) + 0.035 tRNA(Leu) + 0.011 tRNA(Met) + 0.026 tRNA(Asn) + 0.025 tRNA(Pro) + 0.01 tRNA(Gln) + 0.024 tRNA(Arg) + 0.027 tRNA(Ser) + 0.038 tRNA(Thr) + 0.048 tRNA(Val) + 0.001 tRNA(Trp) + 0.015 tRNA(Tyr) + 0.5 capacity pm_translation + 0.5 ADP + 0.025 capacity pm_folding + macromolecule YAL038W (P00549) in the cytoplasm. production reaction for YAL038W (µmol), no gene assigned.
- macromolecule YAL038W (P00549) [cytoplasm] + 106.147 fwd efficiency PYK_iso1_enzyme [cytoplasm] → 0.5 compartment density for c [cytoplasm] + 0.5 compartment density for cell [cell]. PYK_iso1_enzyme concentration (µmol), encoded by CDC19 [YAL038W].
- 0.013 Ala-tRNA(Ala) [cytoplasm] + 0.538 GTP [cytoplasm] + 1.076 H2O [cytoplasm] + 0.004 Cys-tRNA(Cys) [cytoplasm] + 0.019 Asp-tRNA(Asp) [cytoplasm] + 0.018 Glu-tRNA(Glu) [cytoplasm] + 0.011 Phe-tRNA(Phe) [cytoplasm] + 0.02 Gly-tRNA(Gly) [cytoplasm] + 0.008 His-tRNA(His) [cytoplasm] + 0.007 Ile-tRNA(Ile) [cytoplasm] + 0.014 Lys-tRNA(Lys) [cytoplasm] + 0.017 Leu-tRNA(Leu) [cytoplasm] + 0.014 Met-tRNA(Met) [cytoplasm] + 0.01 Asn-tRNA(Asn) [cytoplasm] + 0.025 Pro-tRNA(Pro) [cytoplasm] + 0.012 Gln-tRNA(Gln) [cytoplasm] + 0.013 Arg-tRNA(Arg) [cytoplasm] + 0.029 Ser-tRNA(Ser) [cytoplasm] + 0.007 Thr-tRNA(Thr) [cytoplasm] + 0.017 Val-tRNA(Val) [cytoplasm] + 0.007 Trp-tRNA(Trp) [cytoplasm] + 0.004 Tyr-tRNA(Tyr) [cytoplasm] + 0.538 ATP [cytoplasm] + 0.269 ATP [mitochondrion] + 0.269 H2O [mitochondrion] → 0.013 tRNA(Ala) [cytoplasm] + 0.538 GDP [cytoplasm] + 1.076 phosphate [cytoplasm] + 1.345 H+ [cytoplasm] + 0.004 tRNA(Cys) [cytoplasm] + 0.019 tRNA(Asp) [cytoplasm] + 0.018 tRNA(Glu) [cytoplasm] + 0.011 tRNA(Phe) [cytoplasm] + 0.02 tRNA(Gly) [cytoplasm] + 0.008 tRNA(His) [cytoplasm] + 0.007 tRNA(Ile) [cytoplasm] + 0.014 tRNA(Lys) [cytoplasm] + 0.017 tRNA(Leu) [cytoplasm] + 0.014 tRNA(Met) [cytoplasm] + 0.01 tRNA(Asn) [cytoplasm] + 0.025 tRNA(Pro) [cytoplasm] + 0.012 tRNA(Gln) [cytoplasm] + 0.013 tRNA(Arg) [cytoplasm] + 0.029 tRNA(Ser) [cytoplasm] + 0.007 tRNA(Thr) [cytoplasm] + 0.017 tRNA(Val) [cytoplasm] + 0.007 tRNA(Trp) [cytoplasm] + 0.004 tRNA(Tyr) [cytoplasm] + 0.269 capacity pm_translation [cytoplasm] + 0.538 ADP [cytoplasm] + 0.01345 capacity pm_folding [cytoplasm] + 0.01345 capacity pm_tom_translocation [cytoplasm] + 0.269 ADP [mitochondrion] + 0.269 phosphate [mitochondrion] + 0.269 H+ [mitochondrion] + 0.01345 capacity pm_tim23_translocation [cytoplasm] + macromolecule YAL039C (P06182) [mitochondrion]. production reaction for YAL039C (µmol), no gene assigned.
- macromolecule YGR033C (P53220) [cytoplasm] + macromolecule YNR017W (P32897) [cytoplasm] + macromolecule YPL063W (Q02776) [cytoplasm] + macromolecule YJL143W (P39515) [cytoplasm] + macromolecule YLR008C (Q07914) [cytoplasm] + macromolecule YJL104W (P42949) [cytoplasm] + macromolecule YJR045C (P0CS90) [cytoplasm] + macromolecule YOR232W (P38523) [cytoplasm] + macromolecule YIL022W (Q01852) [cytoplasm] + 3.6 capacity pm_tim23_translocation [cytoplasm] → 2.725 compartment density for c [cytoplasm] + 2.725 compartment density for cell [cell]. pm_tim23_translocation concentration, encoded by TIM21 [YGR033C] and TIM23 [YNR017W] and TIM50 [YPL063W] and TIM17 [YJL143W] and PAM18 [YLR008C] and PAM16 [YJL104W] and SSC1 [YJR045C] and MGE1 [YOR232W] and TIM44 [YIL022W].
- macromolecule YPR133W-A (P80967) [cytoplasm] + macromolecule YMR203W (P23644) [cytoplasm] + macromolecule YNL070W (P53507) [cytoplasm] + macromolecule YNL131W (P49334) [cytoplasm] + macromolecule YGR082W (P35180) [cytoplasm] + macromolecule YNL121C (P07213) [cytoplasm] + macromolecule YOR045W (P33448) [cytoplasm] + 5.4 capacity pm_tom_translocation [cytoplasm] → 1.51 compartment density for c [cytoplasm] + 1.51 compartment density for cell [cell]. pm_tom_translocation concentration, encoded by TOM5 [YPR133W-A] and TOM40 [YMR203W] and TOM7 [YNL070W] and TOM22 [YNL131W] and TOM20 [YGR082W] and TOM70 [YNL121C] and TOM6 [YOR045W].
- macromolecule YAL039C (P06182) [mitochondrion] + 16.146 fwd efficiency HEMELm_iso1_enzyme [cytoplasm] + 16.146 rev efficiency HEMELm_iso1_enzyme [cytoplasm] → 0.269 compartment density for m [mitochondrion] + 0.269 compartment density for cell [cell]. HEMELm_iso1_enzyme concentration (µmol), encoded by CYC3 [YAL039C].
- macromolecule YAL039C (P06182) [mitochondrion] + 1.3011 fwd efficiency HEMELCm_enzyme [cytoplasm] → 0.269 compartment density for m [mitochondrion] + 0.269 compartment density for cell [cell]. HEMELCm_enzyme concentration (µmol), encoded by CYC3 [YAL039C].
- 0.01 Ala-tRNA(Ala) [cytoplasm] + 0.34 GTP [cytoplasm] + 0.68 H2O [cytoplasm] + 0.008 Asp-tRNA(Asp) [cytoplasm] + 0.017 Glu-tRNA(Glu) [cytoplasm] + 0.003 Phe-tRNA(Phe) [cytoplasm] + 0.014 Gly-tRNA(Gly) [cytoplasm] + 0.003 His-tRNA(His) [cytoplasm] + 0.006 Ile-tRNA(Ile) [cytoplasm] + 0.009 Lys-tRNA(Lys) [cytoplasm] + 0.016 Leu-tRNA(Leu) [cytoplasm] + 0.005 Met-tRNA(Met) [cytoplasm] + 0.009 Asn-tRNA(Asn) [cytoplasm] + 0.007 Pro-tRNA(Pro) [cytoplasm] + 0.008 Gln-tRNA(Gln) [cytoplasm] + 0.005 Arg-tRNA(Arg) [cytoplasm] + 0.012 Ser-tRNA(Ser) [cytoplasm] + 0.014 Thr-tRNA(Thr) [cytoplasm] + 0.015 Val-tRNA(Val) [cytoplasm] + 0.003 Trp-tRNA(Trp) [cytoplasm] + 0.006 Tyr-tRNA(Tyr) [cytoplasm] + 0.001 glycine cleavage complex H N6-dihydrolipoyl-L-lysine [mitochondrion] + 0.34 ATP [cytoplasm] + 0.17 ATP [mitochondrion] + 0.17 H2O [mitochondrion] → 0.01 tRNA(Ala) [cytoplasm] + 0.34 GDP [cytoplasm] + 0.68 phosphate [cytoplasm] + 0.85 H+ [cytoplasm] + 0.008 tRNA(Asp) [cytoplasm] + 0.017 tRNA(Glu) [cytoplasm] + 0.003 tRNA(Phe) [cytoplasm] + 0.014 tRNA(Gly) [cytoplasm] + 0.003 tRNA(His) [cytoplasm] + 0.006 tRNA(Ile) [cytoplasm] + 0.009 tRNA(Lys) [cytoplasm] + 0.016 tRNA(Leu) [cytoplasm] + 0.005 tRNA(Met) [cytoplasm] + 0.009 tRNA(Asn) [cytoplasm] + 0.007 tRNA(Pro) [cytoplasm] + 0.008 tRNA(Gln) [cytoplasm] + 0.005 tRNA(Arg) [cytoplasm] + 0.012 tRNA(Ser) [cytoplasm] + 0.014 tRNA(Thr) [cytoplasm] + 0.015 tRNA(Val) [cytoplasm] + 0.003 tRNA(Trp) [cytoplasm] + 0.006 tRNA(Tyr) [cytoplasm] + 0.17 capacity pm_translation [cytoplasm] + 0.34 ADP [cytoplasm] + 0.0085 capacity pm_folding [cytoplasm] + 0.0085 capacity pm_tom_translocation [cytoplasm] + 0.17 ADP [mitochondrion] + 0.17 phosphate [mitochondrion] + 0.17 H+ [mitochondrion] + 0.0085 capacity pm_tim23_translocation [cytoplasm] + macromolecule YAL044C (P39726) [mitochondrion]. production reaction for YAL044C (µmol), no gene assigned.
- macromolecule YAL044C (P39726) [mitochondrion] + macromolecule YDR019C (P48015) [mitochondrion] + macromolecule YFL018C (P09624) [mitochondrion] + 2 macromolecule YMR189W (P49095) [mitochondrion] + 11.844 fwd efficiency GCC2bim_enzyme [cytoplasm] → 3.137 compartment density for m [mitochondrion] + 3.137 compartment density for cell [cell]. GCC2bim_enzyme concentration (µmol), encoded by GCV3 [YAL044C] and GCV1 [YDR019C] and LPD1 [YFL018C] and GCV2 [YMR189W].
- macromolecule YAL044C (P39726) [mitochondrion] + macromolecule YDR019C (P48015) [mitochondrion] + macromolecule YFL018C (P09624) [mitochondrion] + 2 macromolecule YMR189W (P49095) [mitochondrion] + 41.778 fwd efficiency GCC2cm_iso1_enzyme [cytoplasm] → 3.137 compartment density for m [mitochondrion] + 3.137 compartment density for cell [cell]. GCC2cm_iso1_enzyme concentration (µmol), encoded by GCV3 [YAL044C] and GCV1 [YDR019C] and LPD1 [YFL018C] and GCV2 [YMR189W].
- macromolecule YAL044C (P39726) [mitochondrion] + macromolecule YDR019C (P48015) [mitochondrion] + macromolecule YFL018C (P09624) [mitochondrion] + 2 macromolecule YMR189W (P49095) [mitochondrion] + 11.844 fwd efficiency GCC2am_enzyme [cytoplasm] → 3.137 compartment density for m [mitochondrion] + 3.137 compartment density for cell [cell]. GCC2am_enzyme concentration (µmol), encoded by GCV3 [YAL044C] and GCV1 [YDR019C] and LPD1 [YFL018C] and GCV2 [YMR189W].
- macromolecule YAL044C (P39726) [mitochondrion] + macromolecule YDR019C (P48015) [mitochondrion] + macromolecule YFL018C (P09624) [mitochondrion] + 2 macromolecule YMR189W (P49095) [mitochondrion] + 31.644 fwd efficiency GCCbim_enzyme [cytoplasm] → 3.137 compartment density for m [mitochondrion] + 3.137 compartment density for cell [cell]. GCCbim_enzyme concentration (µmol), encoded by GCV3 [YAL044C] and GCV1 [YDR019C] and LPD1 [YFL018C] and GCV2 [YMR189W].
- macromolecule YAL044C (P39726) [mitochondrion] + macromolecule YDR019C (P48015) [mitochondrion] + macromolecule YFL018C (P09624) [mitochondrion] + 2 macromolecule YMR189W (P49095) [mitochondrion] + 13.608 fwd efficiency GLYCLm_enzyme [cytoplasm] → 3.137 compartment density for m [mitochondrion] + 3.137 compartment density for cell [cell]. GLYCLm_enzyme concentration (µmol), encoded by GCV3 [YAL044C] and GCV1 [YDR019C] and LPD1 [YFL018C] and GCV2 [YMR189W].
- macromolecule YAL044C (P39726) [mitochondrion] + macromolecule YDR019C (P48015) [mitochondrion] + macromolecule YFL018C (P09624) [mitochondrion] + 2 macromolecule YMR189W (P49095) [mitochondrion] + 26.298 fwd efficiency GCCam_enzyme [cytoplasm] → 3.137 compartment density for m [mitochondrion] + 3.137 compartment density for cell [cell]. GCCam_enzyme concentration (µmol), encoded by GCV3 [YAL044C] and GCV1 [YDR019C] and LPD1 [YFL018C] and GCV2 [YMR189W].
- macromolecule YAL044C (P39726) [mitochondrion] + macromolecule YDR019C (P48015) [mitochondrion] + macromolecule YFL018C (P09624) [mitochondrion] + 2 macromolecule YMR189W (P49095) [mitochondrion] + 21.9122 fwd efficiency GCCm_enzyme [cytoplasm] → 3.137 compartment density for m [mitochondrion] + 3.137 compartment density for cell [cell]. GCCm_enzyme concentration (µmol), encoded by GCV3 [YAL044C] and GCV1 [YDR019C] and LPD1 [YFL018C] and GCV2 [YMR189W].
- macromolecule YAL044C (P39726) [mitochondrion] + macromolecule YDR019C (P48015) [mitochondrion] + macromolecule YFL018C (P09624) [mitochondrion] + 2 macromolecule YMR189W (P49095) [mitochondrion] + 10.152 fwd efficiency GCCcm_enzyme [cytoplasm] → 3.137 compartment density for m [mitochondrion] + 3.137 compartment density for cell [cell]. GCCcm_enzyme concentration (µmol), encoded by GCV3 [YAL044C] and GCV1 [YDR019C] and LPD1 [YFL018C] and GCV2 [YMR189W].
- macromolecule YAL044C (P39726) [mitochondrion] + macromolecule YDR019C (P48015) [mitochondrion] + macromolecule YFL018C (P09624) [mitochondrion] + 2 macromolecule YMR189W (P49095) [mitochondrion] + 93.42 fwd efficiency THFATm_enzyme [cytoplasm] → 3.137 compartment density for m [mitochondrion] + 3.137 compartment density for cell [cell]. THFATm_enzyme concentration (µmol), encoded by GCV3 [YAL044C] and GCV1 [YDR019C] and LPD1 [YFL018C] and GCV2 [YMR189W].
- 0.056 Ala-tRNA(Ala) + 1.426 GTP + 2.139 H2O + 0.007 Cys-tRNA(Cys) + 0.048 Asp-tRNA(Asp) + 0.038 Glu-tRNA(Glu) + 0.026 Phe-tRNA(Phe) + 0.05 Gly-tRNA(Gly) + 0.02 His-tRNA(His) + 0.044 Ile-tRNA(Ile) + 0.047 Lys-tRNA(Lys) + 0.058 Leu-tRNA(Leu) + 0.008 Met-tRNA(Met) + 0.023 Asn-tRNA(Asn) + 0.04 Pro-tRNA(Pro) + 0.022 Gln-tRNA(Gln) + 0.03 Arg-tRNA(Arg) + 0.051 Ser-tRNA(Ser) + 0.047 Thr-tRNA(Thr) + 0.055 Val-tRNA(Val) + 0.012 Trp-tRNA(Trp) + 0.031 Tyr-tRNA(Tyr) + 0.713 ATP → 0.056 tRNA(Ala) + 1.426 GDP + 2.139 phosphate + 2.852 H+ + 0.007 tRNA(Cys) + 0.048 tRNA(Asp) + 0.038 tRNA(Glu) + 0.026 tRNA(Phe) + 0.05 tRNA(Gly) + 0.02 tRNA(His) + 0.044 tRNA(Ile) + 0.047 tRNA(Lys) + 0.058 tRNA(Leu) + 0.008 tRNA(Met) + 0.023 tRNA(Asn) + 0.04 tRNA(Pro) + 0.022 tRNA(Gln) + 0.03 tRNA(Arg) + 0.051 tRNA(Ser) + 0.047 tRNA(Thr) + 0.055 tRNA(Val) + 0.012 tRNA(Trp) + 0.031 tRNA(Tyr) + 0.713 capacity pm_translation + 0.713 ADP + 0.03565 capacity pm_folding + macromolecule YAL054C (Q01574) in the cytoplasm. production reaction for YAL054C (µmol), no gene assigned.
- macromolecule YAL054C (Q01574) [cytoplasm] + 21.7439 fwd efficiency ACS_iso1_enzyme [cytoplasm] → 0.713 compartment density for c [cytoplasm] + 0.713 compartment density for cell [cell]. ACS_iso1_enzyme concentration (µmol), encoded by ACS1 [YAL054C].
- macromolecule YAL054C (Q01574) [cytoplasm] + 7.72674 fwd efficiency ACSm_enzyme [cytoplasm] → 0.713 compartment density for c [cytoplasm] + 0.713 compartment density for cell [cell]. ACSm_enzyme concentration (µmol), encoded by ACS1 [YAL054C].
- 0.024 Ala-tRNA(Ala) + 0.764 GTP + 1.146 H2O + 0.011 Cys-tRNA(Cys) + 0.022 Asp-tRNA(Asp) + 0.025 Glu-tRNA(Glu) + 0.014 Phe-tRNA(Phe) + 0.036 Gly-tRNA(Gly) + 0.017 His-tRNA(His) + 0.028 Ile-tRNA(Ile) + 0.031 Lys-tRNA(Lys) + 0.027 Leu-tRNA(Leu) + 0.011 Met-tRNA(Met) + 0.01 Asn-tRNA(Asn) + 0.019 Pro-tRNA(Pro) + 0.01 Gln-tRNA(Gln) + 0.008 Arg-tRNA(Arg) + 0.026 Ser-tRNA(Ser) + 0.016 Thr-tRNA(Thr) + 0.036 Val-tRNA(Val) + 0.005 Trp-tRNA(Trp) + 0.006 Tyr-tRNA(Tyr) + 0.002 Zn(2+) + 0.382 ATP → 0.024 tRNA(Ala) + 0.764 GDP + 1.146 phosphate + 1.528 H+ + 0.011 tRNA(Cys) + 0.022 tRNA(Asp) + 0.025 tRNA(Glu) + 0.014 tRNA(Phe) + 0.036 tRNA(Gly) + 0.017 tRNA(His) + 0.028 tRNA(Ile) + 0.031 tRNA(Lys) + 0.027 tRNA(Leu) + 0.011 tRNA(Met) + 0.01 tRNA(Asn) + 0.019 tRNA(Pro) + 0.01 tRNA(Gln) + 0.008 tRNA(Arg) + 0.026 tRNA(Ser) + 0.016 tRNA(Thr) + 0.036 tRNA(Val) + 0.005 tRNA(Trp) + 0.006 tRNA(Tyr) + 0.382 capacity pm_translation + 0.382 ADP + 0.0191 capacity pm_folding + macromolecule YAL060W (P39714) in the cytoplasm. production reaction for YAL060W (µmol), no gene assigned.
- 2 macromolecule YAL060W (P39714) [cytoplasm] + 9.774 fwd efficiency BTDD_RR_enzyme [cytoplasm] + 9.774 rev efficiency BTDD_RR_enzyme [cytoplasm] → 0.764 compartment density for c [cytoplasm] + 0.764 compartment density for cell [cell]. BTDD_RR_enzyme concentration (µmol), encoded by BDH1 [YAL060W].
- 2 macromolecule YAL060W (P39714) [cytoplasm] + 191.016 fwd efficiency r_4763_iso1_enzyme [cytoplasm] + 191.016 rev efficiency r_4763_iso1_enzyme [cytoplasm] → 0.764 compartment density for c [cytoplasm] + 0.764 compartment density for cell [cell]. r_4763_iso1_enzyme concentration (µmol), encoded by BDH1 [YAL060W].
- 0.036 Ala-tRNA(Ala) + 0.834 GTP + 1.251 H2O + 0.014 Cys-tRNA(Cys) + 0.025 Asp-tRNA(Asp) + 0.034 Glu-tRNA(Glu) + 0.012 Phe-tRNA(Phe) + 0.037 Gly-tRNA(Gly) + 0.018 His-tRNA(His) + 0.032 Ile-tRNA(Ile) + 0.023 Lys-tRNA(Lys) + 0.032 Leu-tRNA(Leu) + 0.01 Met-tRNA(Met) + 0.017 Asn-tRNA(Asn) + 0.018 Pro-tRNA(Pro) + 0.006 Gln-tRNA(Gln) + 0.022 Arg-tRNA(Arg) + 0.017 Ser-tRNA(Ser) + 0.021 Thr-tRNA(Thr) + 0.026 Val-tRNA(Val) + 0.005 Trp-tRNA(Trp) + 0.012 Tyr-tRNA(Tyr) + 0.002 Zn(2+) + 0.417 ATP → 0.036 tRNA(Ala) + 0.834 GDP + 1.251 phosphate + 1.668 H+ + 0.014 tRNA(Cys) + 0.025 tRNA(Asp) + 0.034 tRNA(Glu) + 0.012 tRNA(Phe) + 0.037 tRNA(Gly) + 0.018 tRNA(His) + 0.032 tRNA(Ile) + 0.023 tRNA(Lys) + 0.032 tRNA(Leu) + 0.01 tRNA(Met) + 0.017 tRNA(Asn) + 0.018 tRNA(Pro) + 0.006 tRNA(Gln) + 0.022 tRNA(Arg) + 0.017 tRNA(Ser) + 0.021 tRNA(Thr) + 0.026 tRNA(Val) + 0.005 tRNA(Trp) + 0.012 tRNA(Tyr) + 0.417 capacity pm_translation + 0.417 ADP + 0.02085 capacity pm_folding + macromolecule YAL061W (P39713) in the cytoplasm. production reaction for YAL061W (µmol), no gene assigned.
- macromolecule YAL061W (P39713) [cytoplasm] + 45 fwd efficiency r_4154_enzyme [cytoplasm] + 45 rev efficiency r_4154_enzyme [cytoplasm] → 0.417 compartment density for c [cytoplasm] + 0.417 compartment density for cell [cell]. r_4154_enzyme concentration (µmol), encoded by BDH2 [YAL061W].
- macromolecule YAL061W (P39713) [cytoplasm] + 22.572 fwd efficiency ACTD_enzyme [cytoplasm] → 0.417 compartment density for c [cytoplasm] + 0.417 compartment density for cell [cell]. ACTD_enzyme concentration (µmol), encoded by BDH2 [YAL061W].
- macromolecule YAL061W (P39713) [cytoplasm] + 75.474 fwd efficiency r_4763_iso2_enzyme [cytoplasm] + 75.474 rev efficiency r_4763_iso2_enzyme [cytoplasm] → 0.417 compartment density for c [cytoplasm] + 0.417 compartment density for cell [cell]. r_4763_iso2_enzyme concentration (µmol), encoded by BDH2 [YAL061W].
- 0.04 Ala-tRNA(Ala) + 0.914 GTP + 1.371 H2O + 0.006 Cys-tRNA(Cys) + 0.021 Asp-tRNA(Asp) + 0.034 Glu-tRNA(Glu) + 0.021 Phe-tRNA(Phe) + 0.046 Gly-tRNA(Gly) + 0.004 His-tRNA(His) + 0.03 Ile-tRNA(Ile) + 0.031 Lys-tRNA(Lys) + 0.027 Leu-tRNA(Leu) + 0.01 Met-tRNA(Met) + 0.021 Asn-tRNA(Asn) + 0.014 Pro-tRNA(Pro) + 0.018 Gln-tRNA(Gln) + 0.016 Arg-tRNA(Arg) + 0.037 Ser-tRNA(Ser) + 0.023 Thr-tRNA(Thr) + 0.037 Val-tRNA(Val) + 0.006 Trp-tRNA(Trp) + 0.015 Tyr-tRNA(Tyr) + 0.457 ATP → 0.04 tRNA(Ala) + 0.914 GDP + 1.371 phosphate + 1.828 H+ + 0.006 tRNA(Cys) + 0.021 tRNA(Asp) + 0.034 tRNA(Glu) + 0.021 tRNA(Phe) + 0.046 tRNA(Gly) + 0.004 tRNA(His) + 0.03 tRNA(Ile) + 0.031 tRNA(Lys) + 0.027 tRNA(Leu) + 0.01 tRNA(Met) + 0.021 tRNA(Asn) + 0.014 tRNA(Pro) + 0.018 tRNA(Gln) + 0.016 tRNA(Arg) + 0.037 tRNA(Ser) + 0.023 tRNA(Thr) + 0.037 tRNA(Val) + 0.006 tRNA(Trp) + 0.015 tRNA(Tyr) + 0.457 capacity pm_translation + 0.457 ADP + 0.02285 capacity pm_folding + macromolecule YAL062W (P39708) in the cytoplasm. production reaction for YAL062W (µmol), no gene assigned.
- 6 macromolecule YAL062W (P39708) [cytoplasm] + 252.025 fwd efficiency GLUDy_iso1_enzyme [cytoplasm] → 2.742 compartment density for c [cytoplasm] + 2.742 compartment density for cell [cell]. GLUDy_iso1_enzyme concentration (µmol), encoded by GDH3 [YAL062W].
- 0.019 Ala-tRNA(Ala) + 0.612 GTP + 0.918 H2O + 0.001 Cys-tRNA(Cys) + 0.021 Asp-tRNA(Asp) + 0.026 Glu-tRNA(Glu) + 0.011 Phe-tRNA(Phe) + 0.019 Gly-tRNA(Gly) + 0.006 His-tRNA(His) + 0.022 Ile-tRNA(Ile) + 0.029 Lys-tRNA(Lys) + 0.029 Leu-tRNA(Leu) + 0.003 Met-tRNA(Met) + 0.009 Asn-tRNA(Asn) + 0.013 Pro-tRNA(Pro) + 0.009 Gln-tRNA(Gln) + 0.012 Arg-tRNA(Arg) + 0.02 Ser-tRNA(Ser) + 0.019 Thr-tRNA(Thr) + 0.021 Val-tRNA(Val) + 0.005 Trp-tRNA(Trp) + 0.012 Tyr-tRNA(Tyr) + 0.306 ATP → 0.019 tRNA(Ala) + 0.612 GDP + 0.918 phosphate + 1.224 H+ + 0.001 tRNA(Cys) + 0.021 tRNA(Asp) + 0.026 tRNA(Glu) + 0.011 tRNA(Phe) + 0.019 tRNA(Gly) + 0.006 tRNA(His) + 0.022 tRNA(Ile) + 0.029 tRNA(Lys) + 0.029 tRNA(Leu) + 0.003 tRNA(Met) + 0.009 tRNA(Asn) + 0.013 tRNA(Pro) + 0.009 tRNA(Gln) + 0.012 tRNA(Arg) + 0.02 tRNA(Ser) + 0.019 tRNA(Thr) + 0.021 tRNA(Val) + 0.005 tRNA(Trp) + 0.012 tRNA(Tyr) + 0.306 capacity pm_translation + 0.306 ADP + 0.0153 capacity pm_folding + macromolecule YAR015W (P27616) in the cytoplasm. production reaction for YAR015W (µmol), no gene assigned.
- macromolecule YAR015W (P27616) [cytoplasm] + 2.78443 fwd efficiency PRASCSi_enzyme [cytoplasm] → 0.306 compartment density for c [cytoplasm] + 0.306 compartment density for cell [cell]. PRASCSi_enzyme concentration (µmol), encoded by ADE1 [YAR015W].
- 0.053 Ala-tRNA(Ala) + 1.374 GTP + 2.061 H2O + 0.011 Cys-tRNA(Cys) + 0.048 Asp-tRNA(Asp) + 0.029 Glu-tRNA(Glu) + 0.033 Phe-tRNA(Phe) + 0.033 Gly-tRNA(Gly) + 0.019 His-tRNA(His) + 0.032 Ile-tRNA(Ile) + 0.026 Lys-tRNA(Lys) + 0.067 Leu-tRNA(Leu) + 0.009 Met-tRNA(Met) + 0.031 Asn-tRNA(Asn) + 0.03 Pro-tRNA(Pro) + 0.036 Gln-tRNA(Gln) + 0.046 Arg-tRNA(Arg) + 0.056 Ser-tRNA(Ser) + 0.052 Thr-tRNA(Thr) + 0.039 Val-tRNA(Val) + 0.01 Trp-tRNA(Trp) + 0.027 Tyr-tRNA(Tyr) + 0.687 ATP → 0.053 tRNA(Ala) + 1.374 GDP + 2.061 phosphate + 2.748 H+ + 0.011 tRNA(Cys) + 0.048 tRNA(Asp) + 0.029 tRNA(Glu) + 0.033 tRNA(Phe) + 0.033 tRNA(Gly) + 0.019 tRNA(His) + 0.032 tRNA(Ile) + 0.026 tRNA(Lys) + 0.067 tRNA(Leu) + 0.009 tRNA(Met) + 0.031 tRNA(Asn) + 0.03 tRNA(Pro) + 0.036 tRNA(Gln) + 0.046 tRNA(Arg) + 0.056 tRNA(Ser) + 0.052 tRNA(Thr) + 0.039 tRNA(Val) + 0.01 tRNA(Trp) + 0.027 tRNA(Tyr) + 0.687 capacity pm_translation + 0.687 ADP + 0.03435 capacity pm_folding + macromolecule YAR035W (P80235) in the cytoplasm. production reaction for YAR035W (µmol), no gene assigned.
- macromolecule YAR035W (P80235) [cytoplasm] + 121.194 fwd efficiency CSNATr_iso1_enzyme [cytoplasm] → 0.687 compartment density for c [cytoplasm] + 0.687 compartment density for cell [cell]. CSNATr_iso1_enzyme concentration (µmol), encoded by YAT1 [YAR035W].
- 0.029 Ala-tRNA(Ala) [cytoplasm] + 0.934 GTP [cytoplasm] + 1.401 H2O [cytoplasm] + 0.009 Cys-tRNA(Cys) [cytoplasm] + 0.034 Asp-tRNA(Asp) [cytoplasm] + 0.024 Glu-tRNA(Glu) [cytoplasm] + 0.026 Phe-tRNA(Phe) [cytoplasm] + 0.029 Gly-tRNA(Gly) [cytoplasm] + 0.009 His-tRNA(His) [cytoplasm] + 0.023 Ile-tRNA(Ile) [cytoplasm] + 0.026 Lys-tRNA(Lys) [cytoplasm] + 0.035 Leu-tRNA(Leu) [cytoplasm] + 0.008 Met-tRNA(Met) [cytoplasm] + 0.033 Asn-tRNA(Asn) [cytoplasm] + 0.013 Pro-tRNA(Pro) [cytoplasm] + 0.015 Gln-tRNA(Gln) [cytoplasm] + 0.015 Arg-tRNA(Arg) [cytoplasm] + 0.039 Ser-tRNA(Ser) [cytoplasm] + 0.037 Thr-tRNA(Thr) [cytoplasm] + 0.028 Val-tRNA(Val) [cytoplasm] + 0.007 Trp-tRNA(Trp) [cytoplasm] + 0.028 Tyr-tRNA(Tyr) [cytoplasm] + 0.467 ATP [cytoplasm] → 0.029 tRNA(Ala) [cytoplasm] + 0.934 GDP [cytoplasm] + 1.401 phosphate [cytoplasm] + 1.868 H+ [cytoplasm] + 0.009 tRNA(Cys) [cytoplasm] + 0.034 tRNA(Asp) [cytoplasm] + 0.024 tRNA(Glu) [cytoplasm] + 0.026 tRNA(Phe) [cytoplasm] + 0.029 tRNA(Gly) [cytoplasm] + 0.009 tRNA(His) [cytoplasm] + 0.023 tRNA(Ile) [cytoplasm] + 0.026 tRNA(Lys) [cytoplasm] + 0.035 tRNA(Leu) [cytoplasm] + 0.008 tRNA(Met) [cytoplasm] + 0.033 tRNA(Asn) [cytoplasm] + 0.013 tRNA(Pro) [cytoplasm] + 0.015 tRNA(Gln) [cytoplasm] + 0.015 tRNA(Arg) [cytoplasm] + 0.039 tRNA(Ser) [cytoplasm] + 0.037 tRNA(Thr) [cytoplasm] + 0.028 tRNA(Val) [cytoplasm] + 0.007 tRNA(Trp) [cytoplasm] + 0.028 tRNA(Tyr) [cytoplasm] + 0.467 capacity pm_translation [cytoplasm] + 0.467 ADP [cytoplasm] + 0.02335 capacity pm_folding [cytoplasm] + macromolecule YAR071W (P35842) [extracellular]. production reaction for YAR071W (µmol), no gene assigned.
- macromolecule YAR071W (P35842) [extracellular] → 0.467 compartment density for cell [cell]. ACP1e_iso1_enzyme concentration (µmol), encoded by PHO11 [YAR071W].
- 0.05 Ala-tRNA(Ala) [cytoplasm] + 1.518 GTP [cytoplasm] + 2.277 H2O [cytoplasm] + 0.009 Cys-tRNA(Cys) [cytoplasm] + 0.036 Asp-tRNA(Asp) [cytoplasm] + 0.063 Glu-tRNA(Glu) [cytoplasm] + 0.038 Phe-tRNA(Phe) [cytoplasm] + 0.038 Gly-tRNA(Gly) [cytoplasm] + 0.019 His-tRNA(His) [cytoplasm] + 0.055 Ile-tRNA(Ile) [cytoplasm] + 0.059 Lys-tRNA(Lys) [cytoplasm] + 0.065 Leu-tRNA(Leu) [cytoplasm] + 0.019 Met-tRNA(Met) [cytoplasm] + 0.033 Asn-tRNA(Asn) [cytoplasm] + 0.037 Pro-tRNA(Pro) [cytoplasm] + 0.021 Gln-tRNA(Gln) [cytoplasm] + 0.038 Arg-tRNA(Arg) [cytoplasm] + 0.064 Ser-tRNA(Ser) [cytoplasm] + 0.037 Thr-tRNA(Thr) [cytoplasm] + 0.05 Val-tRNA(Val) [cytoplasm] + 0.004 Trp-tRNA(Trp) [cytoplasm] + 0.024 Tyr-tRNA(Tyr) [cytoplasm] + 0.759 ATP [cytoplasm] → 0.05 tRNA(Ala) [cytoplasm] + 1.518 GDP [cytoplasm] + 2.277 phosphate [cytoplasm] + 3.036 H+ [cytoplasm] + 0.009 tRNA(Cys) [cytoplasm] + 0.036 tRNA(Asp) [cytoplasm] + 0.063 tRNA(Glu) [cytoplasm] + 0.038 tRNA(Phe) [cytoplasm] + 0.038 tRNA(Gly) [cytoplasm] + 0.019 tRNA(His) [cytoplasm] + 0.055 tRNA(Ile) [cytoplasm] + 0.059 tRNA(Lys) [cytoplasm] + 0.065 tRNA(Leu) [cytoplasm] + 0.019 tRNA(Met) [cytoplasm] + 0.033 tRNA(Asn) [cytoplasm] + 0.037 tRNA(Pro) [cytoplasm] + 0.021 tRNA(Gln) [cytoplasm] + 0.038 tRNA(Arg) [cytoplasm] + 0.064 tRNA(Ser) [cytoplasm] + 0.037 tRNA(Thr) [cytoplasm] + 0.05 tRNA(Val) [cytoplasm] + 0.004 tRNA(Trp) [cytoplasm] + 0.024 tRNA(Tyr) [cytoplasm] + 0.759 capacity pm_translation [cytoplasm] + 0.759 ADP [cytoplasm] + 0.03795 capacity pm_folding [cytoplasm] + macromolecule YBL011W (P32784) [endoplasmic reticulum]. production reaction for YBL011W (µmol), no gene assigned.
- macromolecule YBL011W (P32784) [endoplasmic reticulum] + 8.01 fwd efficiency r_2311_iso1_enzyme [cytoplasm] → 0.759 compartment density for er [endoplasmic reticulum] + 0.759 compartment density for cell [cell]. r_2311_iso1_enzyme concentration (µmol), encoded by SCT1 [YBL011W].
- macromolecule YBL011W (P32784) [endoplasmic reticulum] + 37.6502 fwd efficiency r_2309_iso1_enzyme [cytoplasm] → 0.759 compartment density for er [endoplasmic reticulum] + 0.759 compartment density for cell [cell]. r_2309_iso1_enzyme concentration (µmol), encoded by SCT1 [YBL011W].
- macromolecule YBL011W (P32784) [endoplasmic reticulum] + 67.2948 fwd efficiency r_2308_iso1_enzyme [cytoplasm] → 0.759 compartment density for er [endoplasmic reticulum] + 0.759 compartment density for cell [cell]. r_2308_iso1_enzyme concentration (µmol), encoded by SCT1 [YBL011W].
- macromolecule YBL011W (P32784) [endoplasmic reticulum] + 8.01 fwd efficiency r_2310_iso1_enzyme [cytoplasm] → 0.759 compartment density for er [endoplasmic reticulum] + 0.759 compartment density for cell [cell]. r_2310_iso1_enzyme concentration (µmol), encoded by SCT1 [YBL011W].
- macromolecule YBL011W (P32784) [endoplasmic reticulum] + 7.848 fwd efficiency r_2312_iso1_enzyme [cytoplasm] → 0.759 compartment density for er [endoplasmic reticulum] + 0.759 compartment density for cell [cell]. r_2312_iso1_enzyme concentration (µmol), encoded by SCT1 [YBL011W].
- macromolecule YBL011W (P32784) [endoplasmic reticulum] + 8.01 fwd efficiency r_2313_iso1_enzyme [cytoplasm] → 0.759 compartment density for er [endoplasmic reticulum] + 0.759 compartment density for cell [cell]. r_2313_iso1_enzyme concentration (µmol), encoded by SCT1 [YBL011W].
- 0.035 Ala-tRNA(Ala) [cytoplasm] + 0.802 GTP [cytoplasm] + 1.604 H2O [cytoplasm] + 0.009 Cys-tRNA(Cys) [cytoplasm] + 0.02 Asp-tRNA(Asp) [cytoplasm] + 0.016 Glu-tRNA(Glu) [cytoplasm] + 0.017 Phe-tRNA(Phe) [cytoplasm] + 0.025 Gly-tRNA(Gly) [cytoplasm] + 0.008 His-tRNA(His) [cytoplasm] + 0.021 Ile-tRNA(Ile) [cytoplasm] + 0.022 Lys-tRNA(Lys) [cytoplasm] + 0.05 Leu-tRNA(Leu) [cytoplasm] + 0.009 Met-tRNA(Met) [cytoplasm] + 0.019 Asn-tRNA(Asn) [cytoplasm] + 0.025 Pro-tRNA(Pro) [cytoplasm] + 0.019 Gln-tRNA(Gln) [cytoplasm] + 0.032 Arg-tRNA(Arg) [cytoplasm] + 0.023 Ser-tRNA(Ser) [cytoplasm] + 0.023 Thr-tRNA(Thr) [cytoplasm] + 0.019 Val-tRNA(Val) [cytoplasm] + 0.002 Trp-tRNA(Trp) [cytoplasm] + 0.007 Tyr-tRNA(Tyr) [cytoplasm] + 0.802 ATP [cytoplasm] + 0.401 ATP [mitochondrion] + 0.401 H2O [mitochondrion] → 0.035 tRNA(Ala) [cytoplasm] + 0.802 GDP [cytoplasm] + 1.604 phosphate [cytoplasm] + 2.005 H+ [cytoplasm] + 0.009 tRNA(Cys) [cytoplasm] + 0.02 tRNA(Asp) [cytoplasm] + 0.016 tRNA(Glu) [cytoplasm] + 0.017 tRNA(Phe) [cytoplasm] + 0.025 tRNA(Gly) [cytoplasm] + 0.008 tRNA(His) [cytoplasm] + 0.021 tRNA(Ile) [cytoplasm] + 0.022 tRNA(Lys) [cytoplasm] + 0.05 tRNA(Leu) [cytoplasm] + 0.009 tRNA(Met) [cytoplasm] + 0.019 tRNA(Asn) [cytoplasm] + 0.025 tRNA(Pro) [cytoplasm] + 0.019 tRNA(Gln) [cytoplasm] + 0.032 tRNA(Arg) [cytoplasm] + 0.023 tRNA(Ser) [cytoplasm] + 0.023 tRNA(Thr) [cytoplasm] + 0.019 tRNA(Val) [cytoplasm] + 0.002 tRNA(Trp) [cytoplasm] + 0.007 tRNA(Tyr) [cytoplasm] + 0.401 capacity pm_translation [cytoplasm] + 0.802 ADP [cytoplasm] + 0.02005 capacity pm_folding [cytoplasm] + 0.02005 capacity pm_tom_translocation [cytoplasm] + 0.401 ADP [mitochondrion] + 0.401 phosphate [mitochondrion] + 0.401 H+ [mitochondrion] + 0.02005 capacity pm_tim23_translocation [cytoplasm] + macromolecule YBL013W (P32785) [mitochondrion]. production reaction for YBL013W (µmol), no gene assigned.
- macromolecule YBL013W (P32785) [mitochondrion] + 16.272 fwd efficiency FMETTRSm_enzyme [cytoplasm] → 0.401 compartment density for m [mitochondrion] + 0.401 compartment density for cell [cell]. FMETTRSm_enzyme concentration (µmol), encoded by FMT1 [YBL013W].
- 0.04 Ala-tRNA(Ala) [cytoplasm] + 1.052 GTP [cytoplasm] + 2.104 H2O [cytoplasm] + 0.004 Cys-tRNA(Cys) [cytoplasm] + 0.034 Asp-tRNA(Asp) [cytoplasm] + 0.033 Glu-tRNA(Glu) [cytoplasm] + 0.022 Phe-tRNA(Phe) [cytoplasm] + 0.034 Gly-tRNA(Gly) [cytoplasm] + 0.02 His-tRNA(His) [cytoplasm] + 0.033 Ile-tRNA(Ile) [cytoplasm] + 0.034 Lys-tRNA(Lys) [cytoplasm] + 0.044 Leu-tRNA(Leu) [cytoplasm] + 0.013 Met-tRNA(Met) [cytoplasm] + 0.03 Asn-tRNA(Asn) [cytoplasm] + 0.034 Pro-tRNA(Pro) [cytoplasm] + 0.014 Gln-tRNA(Gln) [cytoplasm] + 0.026 Arg-tRNA(Arg) [cytoplasm] + 0.028 Ser-tRNA(Ser) [cytoplasm] + 0.027 Thr-tRNA(Thr) [cytoplasm] + 0.038 Val-tRNA(Val) [cytoplasm] + 0.005 Trp-tRNA(Trp) [cytoplasm] + 0.013 Tyr-tRNA(Tyr) [cytoplasm] + 1.052 ATP [cytoplasm] + 0.526 ATP [mitochondrion] + 0.526 H2O [mitochondrion] → 0.04 tRNA(Ala) [cytoplasm] + 1.052 GDP [cytoplasm] + 2.104 phosphate [cytoplasm] + 2.63 H+ [cytoplasm] + 0.004 tRNA(Cys) [cytoplasm] + 0.034 tRNA(Asp) [cytoplasm] + 0.033 tRNA(Glu) [cytoplasm] + 0.022 tRNA(Phe) [cytoplasm] + 0.034 tRNA(Gly) [cytoplasm] + 0.02 tRNA(His) [cytoplasm] + 0.033 tRNA(Ile) [cytoplasm] + 0.034 tRNA(Lys) [cytoplasm] + 0.044 tRNA(Leu) [cytoplasm] + 0.013 tRNA(Met) [cytoplasm] + 0.03 tRNA(Asn) [cytoplasm] + 0.034 tRNA(Pro) [cytoplasm] + 0.014 tRNA(Gln) [cytoplasm] + 0.026 tRNA(Arg) [cytoplasm] + 0.028 tRNA(Ser) [cytoplasm] + 0.027 tRNA(Thr) [cytoplasm] + 0.038 tRNA(Val) [cytoplasm] + 0.005 tRNA(Trp) [cytoplasm] + 0.013 tRNA(Tyr) [cytoplasm] + 0.526 capacity pm_translation [cytoplasm] + 1.052 ADP [cytoplasm] + 0.0263 capacity pm_folding [cytoplasm] + 0.0263 capacity pm_tom_translocation [cytoplasm] + 0.526 ADP [mitochondrion] + 0.526 phosphate [mitochondrion] + 0.526 H+ [mitochondrion] + 0.0263 capacity pm_tim23_translocation [cytoplasm] + macromolecule YBL015W (P32316) [mitochondrion]. production reaction for YBL015W (µmol), no gene assigned.
- macromolecule YBL015W (P32316) [mitochondrion] + 9.0684 fwd efficiency SUCOAACTrm_enzyme [cytoplasm] + 90.684 rev efficiency SUCOAACTrm_enzyme [cytoplasm] → 0.526 compartment density for m [mitochondrion] + 0.526 compartment density for cell [cell]. SUCOAACTrm_enzyme concentration (µmol), encoded by ACH1 [YBL015W].
- macromolecule YBL015W (P32316) [mitochondrion] + 56.538 fwd efficiency ACOAHim_enzyme [cytoplasm] → 0.526 compartment density for m [mitochondrion] + 0.526 compartment density for cell [cell]. ACOAHim_enzyme concentration (µmol), encoded by ACH1 [YBL015W].